A KEGG organism pathway
Organism: Burkholderia sp. FERM BP-3421 (Prokaryotes > Bacteria > Betaproteobacteria > Burkholderia)
Projected from a reference pathway through KEGG orthologs, so not all of it need apply to this organism.
Only part of this genome's gene assignments is listed here.

[Reactions]
  1-Phosphatidyl-D-myo-inositol => Inositol 1-phosphate. 1-Phosphatidyl-D-myo-inositol + H2O <=> Inositol 1-phosphate + 1,2-Diacyl-sn-glycerol (R03332, EC 3.1.4.3). Catalysed by phospholipase C: Bsp3421_001802, Bsp3421_002098.
  2,4,6/3,5-Pentahydroxycyclohexanone <=> 3D-3,5/4-Trihydroxycyclohexane-1,2-dione. 2,4,6/3,5-Pentahydroxycyclohexanone <=> 3D-3,5/4-Trihydroxycyclohexane-1,2-dione + H2O (R02782, EC 4.2.1.44). Catalysed by inosose dehydratase: iolE (Bsp3421_004586).
  2-Deoxy-5-keto-D-gluconic acid => 2-Deoxy-5-keto-D-gluconic acid 6-phosphate. 2-Deoxy-5-keto-D-gluconic acid + ATP <=> 2-Deoxy-5-keto-D-gluconic acid 6-phosphate + ADP (R05661, EC 2.7.1.92). Catalysed by 5-dehydro-2-deoxygluconokinase: iolC (Bsp3421_004584).
  3-Oxopropanoate => Acetyl-CoA. 3-Oxopropanoate + CoA + NAD+ <=> Acetyl-CoA + CO2 + NADH + H+ (R00705, EC 1.2.1.18, 1.2.1.27). Catalysed by malonate-semialdehyde dehydrogenase (acetylating) / methylmalonate-semialdehyde dehydrogenase: Bsp3421_001790.
  3-Oxopropanoate => Acetyl-CoA. 3-Oxopropanoate + CoA + NADP+ <=> Acetyl-CoA + CO2 + NADPH + H+ (R00706, EC 1.2.1.18). Catalysed by malonate-semialdehyde dehydrogenase (acetylating) / methylmalonate-semialdehyde dehydrogenase: Bsp3421_001790.
  Glycerone phosphate => D-Glyceraldehyde 3-phosphate. D-Glyceraldehyde 3-phosphate <=> Glycerone phosphate (R01015, EC 5.3.1.1). Catalysed by triosephosphate isomerase (TIM): tpiA (Bsp3421_004872).

The pathway described above: Inositol phosphate metabolism - Burkholderia sp. FERM BP-3421
KEGG pathway burf00562
Class: Metabolism > Carbohydrate metabolism
